Biosynthesis of siderophore group nonribosomal peptides in Lactobacillus reuteri (strain ATCC 55730 / SD2112)
Subsystem of Path2Models BMID000000141561, a genome-scale metabolic model of Lactobacillus reuteri (strain ATCC 55730 / SD2112). It holds 3 reactions and 1 gene.
The model assigns no subsystems; reactions are grouped by the KEGG pathway of their KEGG reaction, so a group may be only a fragment of its pathway. Arrows are two-way because the pipeline did not curate directions.

- H(+) + NADH(2-) + 2,3-dihydroxybenzoate ⇌ 2,3-dihydroxy-2,3-dihydrobenzoate + NAD(+) in the intracellular. 2,3-dihydro-2,3-dihydroxybenzoate:NAD+ oxidoreductase (EC 1.3.1.28), no gene assigned.
- H2O + isochorismate(2-) ⇌ 2,3-dihydroxy-2,3-dihydrobenzoate + pyruvate in the intracellular. Isochorismate pyruvate-hydrolase (EC 3.3.2.1), encoded by MetaCyc_GH1M_455_MONOMER.
- chorismate(2-) ⇌ isochorismate(2-) in the intracellular. chorismate hydroxymutase (EC 5.4.4.2, 5.4.99.6), no gene assigned.